Glycerolipid metabolism in Rhodotorula toruloides NP11
Subsystem of Rhodosporidium toruloides-GEM_v1.3.0 (ranaabarghout/kinGEMs), a genome-scale metabolic model of Rhodotorula toruloides NP11. It holds 16 reactions and 17 genes.
The model file names no subsystems; reactions are grouped by the subsystem or pathway that their identifiers have in BiGG, VMH, KEGG or MetaCyc, so a group may be only a fragment of its pathway.

1. aldehyde dehydrogenase (2-methylbutanol, NADP), EC 1.1.1.-, 1.1.1.2
   2-methylbutanal + H+ + NADPH => 2-methylbutanol + NADP(+)  (cytoplasm)
   Genes: RHTO_00641 or RHTO_01922 or RHTO_01930 or RHTO_03963 or RHTO_06555 or RHTO_07249 or RHTO_07889
   MetaNetX MNXR95717
   Note: Included by getModelFromHomology

2. aldehyde dehydrogenase (acetaldehyde, NADP), EC 1.2.1.4
   acetaldehyde + H2O + NADP(+) => acetate + 2 H+ + NADPH  (cytoplasm)
   Genes: RHTO_04310 or RHTO_04425 or RHTO_05838
   Rhea 25298; KEGG R00711; MetaNetX MNXR95750
   Note: Included by getModelFromHomology

3. aldehyde dehydrogenase (indole-3-acetaldehyde, NADP), EC 1.2.1.4
   H2O + indol-3-ylacetaldehyde + NADP(+) => 2 H+ + indole-3-acetate + NADPH  (cytoplasm)
   Genes: RHTO_04310 or RHTO_04425 or RHTO_05838
   MetaNetX MNXR95746
   Note: Included by getModelFromHomology

4. glycerol dehydrogenase (NADP-dependent), EC 1.1.1.156
   glycerol + NADP(+) => glycerone + H+ + NADPH  (cytoplasm)
   Genes: RHTO_00641 or RHTO_03032 or RHTO_03963 or RHTO_06555 or RHTO_07387
   Rhea 12753; KEGG R01039; MetaNetX MNXR100327
   Note: Included by getModelFromHomology

5. dihydroxyacetone kinase, EC 2.7.1.28, 2.7.1.29
   ATP + glycerone => ADP + dihydroxyacetone phosphate + H+  (cytoplasm)
   Genes: RHTO_04669
   Rhea 15773; KEGG R01011; MetaNetX MNXR97361
   Note: Included by getModelFromHomology

6. aldehyde dehydrogenase (2-phenylethanol, NADP), EC 1.1.1.2
   H+ + NADPH + phenylacetaldehyde => 2-phenylethanol + NADP(+)  (cytoplasm)
   Genes: RHTO_01922 or RHTO_01930 or RHTO_07249 or RHTO_07889
   MetaNetX MNXR95723
   Note: Included by getModelFromHomology

7. aldehyde dehydrogenase (acetylaldehyde, NAD), EC 1.2.1.5
   acetaldehyde + H2O + NAD => acetate + 2 H+ + NADH  (mitochondrion)
   Genes: RHTO_02062 or RHTO_04310 or RHTO_04425 or RHTO_05838
   Rhea 25294; KEGG R00710; MetaNetX MNXR95749
   Note: Included by getModelFromHomology

8. aldehyde dehydrogenase (acetylaldehyde, NADP), EC 1.2.1.5
   acetaldehyde + H2O + NADP(+) => acetate + 2 H+ + NADPH  (mitochondrion)
   Genes: RHTO_02062 or RHTO_04310 or RHTO_04425 or RHTO_05838
   Rhea 25298; KEGG R00711; MetaNetX MNXR95750
   Note: Included by getModelFromHomology

9. aldehyde dehydrogenase (indole-3-acetaldehyde, NAD), EC 1.2.1.5
   H2O + indol-3-ylacetaldehyde + NAD => 2 H+ + indole-3-acetate + NADH  (mitochondrion)
   Genes: RHTO_02062 or RHTO_04310 or RHTO_04425 or RHTO_05838
   Rhea 30867; KEGG R02678; MetaNetX MNXR95744
   Note: Included by getModelFromHomology

10. aldehyde dehydrogenase (indole-3-acetaldehyde, NADP), EC 1.2.1.5
   H2O + indol-3-ylacetaldehyde + NADP(+) => 2 H+ + indole-3-acetate + NADPH  (mitochondrion)
   Genes: RHTO_02062 or RHTO_04310 or RHTO_04425 or RHTO_05838
   MetaNetX MNXR95746
   Note: Included by getModelFromHomology

11. aldehyde dehydrogenase (isoamyl alcohol, NADP), EC 1.1.1.2
   3-methylbutanal + H+ + NADPH => isoamylol + NADP(+)  (cytoplasm)
   Genes: RHTO_01922 or RHTO_01930 or RHTO_07249 or RHTO_07889
   Rhea 18525; KEGG R05686; MetaNetX MNXR138039
   Note: Included by getModelFromHomology

12. aldehyde dehydrogenase (isobutyl alcohol, NADP), EC 1.1.1.2
   H+ + isobutyraldehyde + NADPH => isobutanol + NADP(+)  (cytoplasm)
   Genes: RHTO_01922 or RHTO_01930 or RHTO_07249 or RHTO_07889
   MetaNetX MNXR95719
   Note: Included by getModelFromHomology

13. Aminobutyraldehyde dehydrogenase, EC 1.2.1.5
   4-aminobutanal + H2O + NAD => gamma-aminobutyrate + 2 H+ + NADH  (mitochondrion)
   Genes: RHTO_02062 or RHTO_04310 or RHTO_04425 or RHTO_05838
   Rhea 19105; KEGG R02549; MetaNetX MNXR95191
   Note: Included by getModelFromHomology

14. D-Glyceraldehyde:NAD+ oxidoreductase, EC 1.2.1.3
   D-glyceraldehyde + H2O + NAD => 2 H+ + NADH + D-Glycerate  (cytoplasm)
   Genes: RHTO0S_21e01882g
   Rhea 30783; KEGG R01752; MetaNetX MNXR100310;MNXR141907
   Note: Included by getModelFromHomology

15. glycerol kinase, EC 2.7.1.30
   ATP + glycerol => ADP + glycerol 3-phosphate + H+  (cytoplasm)
   Genes: RHTO_07649
   Rhea 21644; KEGG R00847; MetaNetX MNXR100348
   Note: Included by getModelFromHomology

16. glycerol-3-phosphatase, EC 3.1.3.21
   glycerol 3-phosphate + H2O => glycerol + phosphate  (cytoplasm)
   Genes: RHTO_04434
   KEGG R00841; MetaNetX MNXR99894
   Note: Included by getModelFromHomology